Nicotinate and nicotinamide metabolism in an organism or community that the file does not name
Subsystem of 699034.5.definedminimal (emmamglass/reconstructor), a genome-scale metabolic model of an organism or community that the file does not name. It holds 16 reactions and 20 genes.
The model file names no subsystems; reactions are grouped by the subsystem or pathway that their identifiers have in BiGG, VMH, KEGG or MetaCyc, so a group may be only a fragment of its pathway.
Identifiers like cdf:CD630_23710 are KEGG genes, often of other species, which seem to stand in for this genome's matching genes.

reaction | equation | compartment | EC | gene rule | PMID
rxn20003_c: L-Aspartate Oxidase | O2 + L-Aspartate => H2O2 + Iminoaspartate | cytosol | 1.4.3.16 | cdf:CD630_23710 | -
rxn20661_c: Quinolinate Synthase | Iminoaspartate + Glycerone-phosphate => Quinolinate + 2 H2O + Phosphate + H+ | cytosol | 2.5.1.72 | cdf:CD630_23720 | -
rxn38696_c: Rxnbwi-19.X | ATP + NAD <=> NADP + ADP + H+ | cytosol | 2.7.1.23 | cdf:CD630_10490 | -
rxn35311_c: Atp:Nicotinamide-Nucleotide Adenylyltransferase, Nucleus | Nicotinamide ribonucleotide + ATP <=> NAD + PPi | cytosol | 2.7.7.1, 2.7.7.18 | mul:MUL_3692 or smf:Smon_0517 or cdf:CD630_25240 or clt:CM240_1495 | -
rxn35310_c: Atp:Nicotinamide-Nucleotide Adenylyltransferase, Nucleus | Nicotinate ribonucleotide + ATP => Deamido-NAD + PPi | cytosol | 2.7.7.1, 2.7.7.18 | mul:MUL_3692 or smf:Smon_0517 or cdf:CD630_25240 or clt:CM240_1495 | -
rxn32216_c: Nad(+) Synthetase | ATP + NH3 + Deamido-NAD => NAD + PPi + AMP + 2 H+ | cytosol | 6.3.1.5, 6.3.5.1 | cdc:CD196_0744 | -
rxn01669_c: Nicotinamide-D-ribonucleotide amidohydrolase | H2O + Nicotinamide ribonucleotide <=> NH3 + Nicotinate ribonucleotide | cytosol | 3.5.1.42 | cdf:CD630_14090 | -
rxn31946_c: Nicotinate Phosphoribosyltransferase | PPi + Nicotinate ribonucleotide <=> PRPP + Niacin | cytosol | 2.4.2.11 | cdf:CD630_35430 or aaxa:NCTC10138_01451 | -
rxn38280_c: Nicotinamidase | Nicotinamide + H2O <=> Niacin + NH3 | cytosol | 3.5.1.19, 3.5.1.4 | fia:NA23_04480 | -
rxn01261_c: nicotinate:NADP+ 6-oxidoreductase (hydroxylating) | H2O + NADP + Niacin <=> 6-Hydroxynicotinate + NADPH + H+ | cytosol | 1.17.1.5 | dor:Desor_1381 | -
rxn01647_c: Nicotinate D-ribonucleoside:orthophosphate ribosyltransferase | Nicotinate D-ribonucleoside + Phosphate <=> H+ + Niacin + Ribose 1-phosphate | cytosol | 2.4.2.1 | ols:Olsu_1422 or cdc:CD196_1084 | -
rxn01646_c: N-Ribosylnicotinamide:orthophosphate ribosyltransferase | Phosphate + N-Ribosylnicotinamide <=> H+ + Nicotinamide + Ribose 1-phosphate | cytosol | 2.4.2.1 | ols:Olsu_1422 or cdc:CD196_1084 | -
rxn02400_c: Nicotinate D-ribonucleotide phosphohydrolase | H2O + Nicotinate ribonucleotide => Nicotinate D-ribonucleoside + Phosphate | cytosol | 3.1.3.5 | tco:Theco_1499 or caqu:CAQU_08040 or cdc:CD196_2377 or csh:Closa_3590 | -
rxn15165_c: N-ribosylnicotinamide ribohydrolase | N-Ribosylnicotinamide + H2O => beta-D-Ribofuranose + H+ + Nicotinamide | cytosol | 3.2.2.-, 3.2.2.1 | cdc:CD196_1605 | -
rxn30860_c: Nicotinamide ribonucleotide phosphohydrolase | H2O + Nicotinamide ribonucleotide <=> Phosphate + N-Ribosylnicotinamide | cytosol | 3.1.3.5 | tco:Theco_1499 or caqu:CAQU_08040 or cdc:CD196_2377 or csh:Closa_3590 | -
rxn01671_c: ATP:N-ribosylnicotinamide 5'-phosphotransferase | ATP + N-Ribosylnicotinamide <=> ADP + H+ + Nicotinamide ribonucleotide | cytosol | 2.7.1.22 | smf:Smon_0517 | -